Cardiolipin Biosynthesis CL(a-15:0/i-18:0/20:0/21:0) (PW479758)

Organism: Homo sapiens
Category: Metabolic

Reactions among these elements:
1. Dihydroxyacetone phosphate + NADH => Glycerol 3-phosphate + NAD; catalyst: Glycerol-3-phosphate dehydrogenase [NAD(+)], cytoplasmic (GPD1)

Proteins:
Glycerol-3-phosphate dehydrogenase [NAD(+)], cytoplasmic (GPD1, P21695); 1-Acyl-sn-glycerol-3-phosphate acyltransferase epsilon (AGPAT5, Q9NUQ2); Phosphatidate cytidylyltransferase 2 (CDS2, O95674); CDP-diacylglycerol--glycerol-3-phosphate 3-phosphatidyltransferase, mitochondrial (PGS1, Q32NB8); Phosphatidylglycerophosphatase and protein-tyrosine phosphatase 1 (PTPMT1, Q8WUK0); Cardiolipin synthase (CRLS1, Q9UJA2); Glycerol-3-phosphate acyltransferase

Genes in the diagram:
GPAM

Metabolites:
Anteisopentadecanoyl-CoA; CDP-DG(a-15:0/i-18:0); Coenzyme A; Cytidine monophosphate; Cytidine triphosphate; Dihydroxyacetone phosphate; Glycerol 3-phosphate; Hydrogen Ion; Isooctadecanoyl-CoA; NAD; NADH; PG(16:0/16:0); Phosphate; Pyrophosphate; Water

Summary:
Cardiolipin (CL) is an important component of the inner mitochondrial membrane where it constitutes about 20% of the total lipid composition. It is essential for the optimal function of numerous enzymes that are involved in mitochondrial energy metabolism (Wikipedia). Cardiolipin biosynthesis occurs mainly in the mitochondria, but there also exists an alternative synthesis route for CDP-diacylglycerol that takes place in the endoplasmic reticulum. This second route may supplement this pathway. All membrane-localized enzymes are coloured dark green in the image. First, dihydroxyacetone phosphate (or glycerone phosphate) from glycolysis is used by the cytosolic enzyme glycerol-3-phosphate dehydrogenase [NAD(+)] to synthesize sn-glycerol 3-phosphate. Second, the mitochondrial outer membrane enzyme glycerol-3-phosphate acyltransferase esterifies an acyl-group to the sn-1 position of sn-glycerol 3-phosphate to form 1-acyl-sn-glycerol 3-phosphate (lysophosphatidic acid or LPA). Third, the enzyme 1-acyl-sn-glycerol-3-phosphate acyltransferase converts LPA into phosphatidic acid (PA or 1,2-diacyl-sn-glycerol 3-phosphate) by esterifying an acyl-group to the sn-2 position of the glycerol backbone. PA is then transferred to the inner mitochondrial membrane to continue cardiolipin synthesis. Fourth, magnesium-dependent phosphatidate cytidylyltransferase catalyzes the conversion of PA into CDP-diacylglycerol. Fifth, CDP-diacylglycerol--glycerol-3-phosphate 3-phosphatidyltransferase synthesizes phosphatidylglycerophosphate (PGP). Sixth, phosphatidylglycerophosphatase and protein-tyrosine phosphatase dephosphorylates PGP to form phosphatidylglycerol (PG). Last, cardiolipin synthase catalyzes the synthesis of cardiolipin by transferring a phosphatidyl group from a second CDP-diacylglycerol to PG. It requires a divalent metal cation cofactor.

References:
PMID 16678169, PMID 21173190, PMID 22409430, PMID 16460752